GSMNTB1_1 (Braden-Griebel/mycogeneexplorer): Exchange and demand reactions
Organism: Mycobacterium tuberculosis H37Rv
41 reactions.

Boundary reactions, no compartment, leaves the system: BIOMASS; BSA.

Boundary reactions, no compartment, both ways: NH3; NO2; O2; CO2.

Boundary reactions, no compartment, enters the system: FOR; GLYCOLATE; AC; ACAL; AN; CITR; GL; GN; HYXN; NAC; T3; Urea; XAN; PROPANOATE; Hexanoate; HEXACOSANOATE; tetracosanoate; TETRADECANOATE; EICOSANOATE; PENTADECANOATE; HEPTADECANOATE; NONADECANOATE; HEXADECANOATE; 9_HEXADECENOATE; 9_OCTADECENOATE; PENTADECANOATE; DODECANOATE; TAGcat; PHOSPHATIDYLCHOLINE; BIOT; CO_II; MO2; H2X; N_ACETYL_S_CONJUGATE.

Boundary reactions, compartment X, enters the system: ELECTROPHILE.